Arginine and proline metabolism in Homo sapiens
Subsystem of blankName (saracardoso/Metabolic_Models), a genome-scale metabolic model of Homo sapiens. It holds 65 reactions and 53 genes.

1. MAR03809, EC 2.1.3.3
   citrulline + H+ + Pi => carbamoyl-phosphate + ornithine  (mitochondria)
   Genes: OTC
   Evidence: PMID 12788037, 893420 Closed in the default model.

2. MAR03807, EC 2.6.1.13
   AKG + ornithine <=> glutamate + L-glutamate 5-semialdehyde  (mitochondria)
   Genes: OAT
   Evidence: PMID 11465067, 3816496, 6819292

3. MAR03806, EC 1.5.1.12
   glutamate + 2 H+ + NADH <=> H2O + L-glutamate 5-semialdehyde + NAD+  (mitochondria)
   Genes: ALDH4A1
   Evidence: PMID 1286669, 2211729

4. MAR03820, EC 1.5.1.12
   1-pyrroline-5-carboxylate + H+ + H2O <=> L-glutamate 5-semialdehyde  (mitochondria)
   Genes: ALDH4A1
   Evidence: PMID 1286669, 2211729, 8621661

5. MAR03895, EC 2.7.2.11
   ATP + glutamate => ADP + glutamyl-5-phosphate  (mitochondria)
   Genes: ALDH18A1
   Evidence: PMID 10736367, 8761662

6. MAR03897, EC 1.2.1.41
   glutamyl-5-phosphate + H+ + NADPH => L-glutamate 5-semialdehyde + NADP+ + Pi  (mitochondria)
   Genes: ALDH18A1
   Evidence: PMID 10736367, 8761662

7. MAR08416
   acetyl-CoA + glutamate => CoA + H+ + N-acetyl-L-glutamate  (mitochondria)
   Genes: NAGS Closed in the default model.

8. MAR03816, EC 3.5.3.1
   arginine + H2O => ornithine + urea  (cytosol)
   Genes: ARG2 or ARG1
   Evidence: PMID 12055339, 3583682, 743206, 9144563

9. MAR04212, EC 4.1.1.17
   H+ + ornithine => CO2 + putrescine  (cytosol)
   Genes: ODC1
   Evidence: PMID 10623504, 15670771, 6853503, 8608396

10. MAR04075, EC 2.5.1.16
   putrescine + S-adenosylmethioninamine => 5-methylthioadenosine + H+ + spermidine  (cytosol)
   Genes: SRM
   Evidence: PMID 2730590, 3109311

11. MAR05384, EC 2.4.2.28
   5-methylthioadenosine + Pi => adenine + methylthioribose-1p  (cytosol)
   Genes: MTAP
   Evidence: PMID 1903946, 415762, 5378381, 7732755

12. MAR04077, EC 2.5.1.16, 2.5.1.22
   S-adenosylmethioninamine + spermidine => 5-methylthioadenosine + H+ + spermine  (cytosol)
   Genes: SMS or SRM
   Evidence: PMID 2730590, 3109311

13. MAR06938, EC 2.3.1.57
   CoA + H+ + N1-acetylspermidine <=> acetyl-CoA + spermidine  (cytosol)
   Genes: SAT1 or SAT2
   Evidence: PMID 10978316

14. MAR06940
   CoA + H+ + N8-acetylspermidine <=> acetyl-CoA + spermidine  (cytosol)

15. MAR08603, EC 2.3.1.57
   acetyl-CoA + putrescine => CoA + H+ + N-acetylputrescine  (cytosol)
   Genes: SAT1 or SAT2

16. MAR08604, EC 1.4.3.4
   H2O + N-acetylputrescine + O2 => H+ + H2O2 + N4-acetylaminobutanal + NH3  (cytosol)
   Genes: AOC1 or MAOB or AOC3 or AOC2 or MAOA

17. MAR08605, EC 1.2.1.3
   H2O + N4-acetylaminobutanal + NAD+ => 4-acetamidobutanoate + 2 H+ + NADH  (cytosol)
   Genes: ALDH3A2 or ALDH2 or ALDH1B1 or ALDH9A1 or ALDH7A1

18. MAR06965, EC 2.5.1.46
   dehydrospermidine + H+ + NADH <=> NAD+ + spermidine  (cytosol)
   Genes: DHPS
   Evidence: PMID 9188485, 9188485, 9188485, 9188485

19. MAR08606, EC 1.4.3.22
   H2O + O2 + putrescine => 4-aminobutanal + H+ + H2O2 + NH3  (cytosol)
   Genes: AOC1 or AOC2 Closed in the default model.

20. MAR08425, EC 3.5.1.14
   H2O + N-acetylornithine <=> acetate + ornithine  (cytosol)
   Genes: ABHD14A-ACY1 or ACY1

21. MAR03832, EC 3.5.3.6
   arginine + H2O => citrulline + H+ + NH3  (cytosol) Closed in the default model.

22. MAR03956, EC 4.2.1.1
   CO2 + H2O => H+ + HCO3-  (mitochondria)
   Genes: CA5B or CA5A

23. MAR04073, EC 4.1.1.50
   H+ + SAM => CO2 + S-adenosylmethioninamine  (cytosol)
   Genes: AMD1
   Evidence: PMID 1764068

24. MAR04190, EC 1.14.13.39
   arginine + H+ + NADPH + O2 => H2O + N-(omega)-hydroxyarginine + NADP+  (cytosol)
   Genes: NOS2 or NOS1 or NOS3
   Evidence: PMID 11125020, 7515853 Closed in the default model.

25. MAR03993, EC 1.14.13.39
   2 N-(omega)-hydroxyarginine + NADPH + 2 O2 => 2 citrulline + H+ + 2 H2O + NADP+ + 2 NO  (cytosol)
   Genes: NOS2 or NOS1 or NOS3 Closed in the default model.

26. MAR04191, EC 4.1.1.19
   arginine + H+ => agmatine + CO2  (mitochondria)
   Genes: AZIN2
   Evidence: PMID 10800966, 14738999

27. MAR04424, EC 3.5.3.11
   agmatine + H2O => putrescine + urea  (mitochondria)
   Genes: AGMAT
   Evidence: PMID 11804860, 14648699 Closed in the default model.

28. MAR04422, EC 4.1.1.17
   H+ + ornithine => CO2 + putrescine  (extracellular)
   Genes: ODC1
   Evidence: PMID 10623504, 15670771, 6853503, 8608396

29. MAR04423, EC 1.4.3.10, 1.4.3.6
   H2O + O2 + putrescine => 4-aminobutanal + H+ + H2O2 + NH3  (extracellular)
   Genes: AOC1 or AOC3 or AOC2
   Evidence: PMID 12072962, 15795708, 17006978, 6403048 Closed in the default model.

30. MAR04583, EC 2.1.1.2
   creatine + H+ + SAH <=> guanidinoacetate + SAM  (cytosol)
   Genes: GAMT
   Evidence: PMID 11165387, 12969151, 13192118, 15465786, 8547310

31. MAR06932, EC 1.4.3.6, 1.4.3.21, 1.4.3.22
   H2O + O2 + spermine => H+ + H2O2 + NH3 + spermine monoaldehyde  (extracellular)
   Genes: AOC1 or AOC3 or AOC2
   Evidence: PMID 7040832, 10047787 Closed in the default model.

32. MAR06935, EC 1.4.3.6, 1.4.3.21, 1.4.3.22
   H2O + O2 + spermine monoaldehyde => H+ + H2O2 + NH3 + spermine dialdehyde  (extracellular)
   Genes: AOC1 or AOC3 or AOC2
   Evidence: PMID 10047787, 7040832 Closed in the default model.

33. MAR06942, EC 1.4.3.6, 1.4.3.21, 1.4.3.22
   H2O + O2 + spermidine => H+ + H2O2 + NH3 + spermidine monoaldehyde 1  (extracellular)
   Genes: AOC1 or AOC3 or AOC2
   Evidence: PMID 10047787, 7040832 Closed in the default model.

34. MAR06948, EC 1.4.3.6, 1.4.3.21, 1.4.3.22
   H2O + O2 + spermidine monoaldehyde 1 => H+ + H2O2 + NH3 + spermidine dialdehyde  (extracellular)
   Genes: AOC1 or AOC3 or AOC2
   Evidence: PMID 7040832, 10047787 Closed in the default model.

35. MAR06945, EC 1.4.3.6, 1.4.3.21, 1.4.3.22
   H2O + O2 + spermidine => H+ + H2O2 + NH3 + spermidine monoaldehyde 2  (extracellular)
   Genes: AOC1 or AOC3 or AOC2
   Evidence: PMID 7040832, 10047787 Closed in the default model.

36. MAR06951, EC 1.4.3.6, 1.4.3.21, 1.4.3.22
   H2O + O2 + spermidine monoaldehyde 2 => H+ + H2O2 + NH3 + spermidine dialdehyde  (extracellular)
   Genes: AOC1 or AOC3 or AOC2
   Evidence: PMID 10047787, 7040832 Closed in the default model.

37. MAR06966, EC 2.5.1.46
   1,3-diaminopropane + 1-pyrroline <=> dehydrospermidine  (cytosol)
   Genes: DHPS
   Evidence: PMID 9188485, 9188485, 9188485, 9188485

38. MAR08426, EC 3.5.3.1
   arginine + H2O => ornithine + urea  (mitochondria)
   Genes: ARG2 or ARG1

39. MAR08427, EC 2.7.3.2
   ADP + creatine-phosphate + H+ => ATP + creatine  (mitochondria)
   Genes: CKM or CKMT2 or CKB or CKMT1A or CKMT1B Closed in the default model.

40. MAR08431
   creatine-phosphate => creatinine + Pi  (cytosol)

41. MAR08432, EC 1.5.8.3
   FAD + sarcosine + THF => 5,10-methylene-THF + FADH2 + glycine  (mitochondria)
   Genes: SARDH

42. 2, 3-Diketo-5-Methylthio-1-Phosphopentane Degradation Reaction
   2,3-diketo-5-methylthiopentyl-1-phosphate + H2O + O2 => 4-methylthio-2-oxobutanoic acid + formate + 2 H+ + Pi  (cytosol)
   Evidence: PMID 2543672 Closed in the default model.

43. MAR08607
   4-methylthio-2-oxobutanoic acid + glutamine + 2 H+ => glutamate + methionine  (cytosol)

44. L-Arginine, NADPH:Oxygen Oxidoreductase (Nitric-Oxide-Forming), EC 1.14.13.39
   arginine + 2 NADPH + 2 O2 => citrulline + 2 H2O + 2 NADP+ + NO  (cytosol)
   Genes: NOS2 or NOS1 or NOS3
   Evidence: PMID 11125020, 7515853

45. MAR03819, EC 1.5.1.12
   1-pyrroline-5-carboxylate + H+ + H2O <=> L-glutamate 5-semialdehyde  (cytosol)
   Genes: ALDH4A1

46. MAR03833, EC 1.5.1.2
   1-pyrroline-5-carboxylate + 2 H+ + NADPH => NADP+ + proline  (cytosol)
   Genes: PYCR3 or PYCR2 or PYCR1 or LEFTY1
   Evidence: PMID 12514185, 2722838, 3768405, 6250440 Closed in the default model.

47. MAR04776, EC 1.14.11.2
   AKG + O2 + proline => CO2 + succinate + trans-4-hydroxy-L-proline  (cytosol)
   Genes: P4HA2 or P4HA1 or P4HA3

48. MAR04778, EC 1.5.1.2
   NAD+ + trans-4-hydroxy-L-proline => 2 H+ + L-1-pyrroline-3-hydroxy-5-carboxylate + NADH  (cytosol)
   Genes: PYCR3 or PYCR2 or PYCR1 or LEFTY1
   Evidence: PMID 12514185, 3768405, 6250440, 675382 Closed in the default model.

49. MAR04780, EC 1.5.1.2
   NADP+ + trans-4-hydroxy-L-proline => 2 H+ + L-1-pyrroline-3-hydroxy-5-carboxylate + NADPH  (cytosol)
   Genes: PYCR3 or PYCR2 or PYCR1 or LEFTY1
   Evidence: PMID 12514185, 3768405, 6250440, 675382 Closed in the default model.

50. MAR08610, EC 1.5.99.8
   FAD + proline => 1-pyrroline-5-carboxylate + FADH2 + H+  (cytosol)
   Genes: PRODH2

51. MAR03835, EC 1.5.1.2
   1-pyrroline-5-carboxylate + 2 H+ + NADH => NAD+ + proline  (cytosol)
   Genes: PYCR3 or PYCR2 or PYCR1 or LEFTY1
   Evidence: PMID 12376638, 12514185, 16730026, 3768405, 6250440, 9003320 Closed in the default model.

52. MAR03837, EC 1.5.1.2
   1-pyrroline-5-carboxylate + 2 H+ + NADH => NAD+ + proline  (mitochondria)
   Genes: PYCR3 or PYCR2 or PYCR1 or LEFTY1 Closed in the default model.

53. MAR03838, EC 1.5.99.8
   1-pyrroline-5-carboxylate + H+ + ubiquinol <=> proline + ubiquinone  (mitochondria)
   Genes: PRODH or PRODH2
   Evidence: PMID 18506409

54. MAR04777, EC 1.14.11.2
   AKG + O2 + proline => CO2 + succinate + trans-4-hydroxy-L-proline  (mitochondria)
   Genes: P4HA2 or P4HA1 or P4HA3 Closed in the default model.

55. MAR04779, EC 1.5.1.2
   NAD+ + trans-4-hydroxy-L-proline => 2 H+ + L-1-pyrroline-3-hydroxy-5-carboxylate + NADH  (mitochondria)
   Genes: PYCR3 or PYCR2 or PYCR1 or LEFTY1
   Evidence: PMID 12514185, 3768405, 6250440, 675382 Closed in the default model.

56. MAR04784, EC 1.5.1.12
   2 H2O + L-1-pyrroline-3-hydroxy-5-carboxylate + NAD+ => H+ + L-erythro-4-hydroxyglutamate + NADH  (mitochondria)
   Genes: ALDH4A1
   Evidence: PMID 1286669, 15535970, 2211729

57. MAR04786, EC 2.6.1.1, 2.6.1.23
   AKG + L-erythro-4-hydroxyglutamate => 4-hydroxy-2-oxoglutarate + glutamate  (mitochondria)
   Genes: GOT1 or GOT2 Closed in the default model.

58. MAR04787, EC 4.1.3.16
   4-hydroxy-2-oxoglutarate => glyoxalate + pyruvate  (mitochondria)
   Genes: HOGA1 Closed in the default model.

59. MAR08097, EC 1.5.1.12
   2 H+ + L-erythro-4-hydroxyglutamate + NADH <=> H2O + L-4-hydroxyglutamate semialdehyde + NAD+  (mitochondria)
   Genes: ALDH4A1

60. MAR08096, EC 1.5.1.12
   H+ + H2O + L-1-pyrroline-3-hydroxy-5-carboxylate <=> L-4-hydroxyglutamate semialdehyde  (mitochondria)
   Genes: ALDH4A1

61. MAR08098, EC 2.6.1.21
   L-erythro-4-hydroxyglutamate + OAA => 4-hydroxy-2-oxoglutarate + aspartate  (mitochondria)
   Genes: GOT2 Closed in the default model.

62. MAR04785, EC 1.5.1.12
   2 H2O + L-1-pyrroline-3-hydroxy-5-carboxylate + NADP+ => H+ + L-erythro-4-hydroxyglutamate + NADPH  (mitochondria)
   Genes: ALDH4A1
   Evidence: PMID 1286669, 2211729

63. MAR04781, EC 1.5.1.2
   NADP+ + trans-4-hydroxy-L-proline => 2 H+ + L-1-pyrroline-3-hydroxy-5-carboxylate + NADPH  (mitochondria)
   Genes: PYCR3 or PYCR2 or PYCR1 or LEFTY1
   Evidence: PMID 12514185, 3768405, 6250440, 675382 Closed in the default model.

64. MAR08611, EC 1.5.99.8
   FAD + proline => 1-pyrroline-5-carboxylate + FADH2 + H+  (mitochondria)
   Genes: PRODH or PRODH2 Closed in the default model.

65. MAR08609, EC 1.5.1.2
   1-pyrroline-5-carboxylate + 2 H+ + NADPH => NADP+ + proline  (mitochondria)
   Genes: PYCR3 or PYCR2 or PYCR1 or LEFTY1 Closed in the default model.

Genes: ALDH4A1, OAT, OTC, ARG2, ARG1, PYCR3, PYCR2, PYCR1, LEFTY1, PRODH, PRODH2, ALDH18A1, CA5B, CA5A, NOS2, NOS1, NOS3, AMD1, SRM, SMS, AZIN2, ODC1, AOC1, AOC3, AOC2, AGMAT, GAMT, P4HA2, P4HA1, P4HA3, GOT1, GOT2, HOGA1, MTAP, SAT1, SAT2, DHPS, NAGS, ABHD14A-ACY1, ACY1, CKM, CKMT2, CKB, CKMT1A, CKMT1B, SARDH, MAOB, MAOA, ALDH3A2, ALDH2, ALDH1B1, ALDH9A1, ALDH7A1